One subsystem of model_carveme (pg42876/Project_DraftModels), a genome-scale metabolic model of an organism or community that the file does not name: 49 reactions and 12 genes.
The model file names no subsystems; reactions are grouped by the subsystem or pathway that their identifiers have in BiGG, VMH, KEGG or MetaCyc, so a group may be only a fragment of its pathway.

1. 2-Acyl-sn-glycero-3-phosphoethanolamine (n-C12:0) transporter via facilitated diffusion (periplasm)
   2-Acyl-sn-glycero-3-phosphoethanolamine (n-C12:0) [periplasm] → 2-Acyl-sn-glycero-3-phosphoethanolamine (n-C12:0) [cytosol]
   MetaNetX MNXR94750

2. 2-Acyl-sn-glycero-3-phosphoethanolamine (n-C14:1) transporter via facilitated diffusion (periplasm)
   2-Acyl-sn-glycero-3-phosphoethanolamine (n-C14:1) [periplasm] → 2-Acyl-sn-glycero-3-phosphoethanolamine (n-C14:1) [cytosol]
   MetaNetX MNXR94752

3. 2-Acyl-sn-glycero-3-phosphoethanolamine (n-C16:1) transporter via facilitated diffusion (periplasm)
   2-Acyl-sn-glycero-3-phosphoethanolamine (n-C16:1) [periplasm] → 2-Acyl-sn-glycero-3-phosphoethanolamine (n-C16:1) [cytosol]
   MetaNetX MNXR94754

4. 2-Acyl-sn-glycero-3-phosphoethanolamine (n-C18:1) transporter via facilitated diffusion (periplasm)
   2-Acyl-sn-glycero-3-phosphoethanolamine (n-C18:1) [periplasm] → 2-Acyl-sn-glycero-3-phosphoethanolamine (n-C18:1) [cytosol]
   MetaNetX MNXR94756

5. 2-Acyl-sn-glycero-3-phosphoglycerol (n-C12:0) transporter via facilitated diffusion (periplasm)
   2-Acyl-sn-glycero-3-phosphoglycerol (n-C12:0) [periplasm] → 2-Acyl-sn-glycero-3-phosphoglycerol (n-C12:0) [cytosol]
   MetaNetX MNXR94764

6. 2-Acyl-sn-glycero-3-phosphoglycerol (n-C14:0) transporter via facilitated diffusion (periplasm)
   2-Acyl-sn-glycero-3-phosphoglycerol (n-C14:0) [periplasm] → 2-Acyl-sn-glycero-3-phosphoglycerol (n-C14:0) [cytosol]
   MetaNetX MNXR94765

7. 2-Acyl-sn-glycero-3-phosphoglycerol (n-C14:1) transporter via facilitated diffusion (periplasm)
   2-Acyl-sn-glycero-3-phosphoglycerol (n-C14:1) [periplasm] → 2-Acyl-sn-glycero-3-phosphoglycerol (n-C14:1) [cytosol]
   MetaNetX MNXR94766

8. 2-Acyl-sn-glycero-3-phosphoglycerol (n-C16:1) transporter via facilitated diffusion (periplasm)
   2-Acyl-sn-glycero-3-phosphoglycerol (n-C16:1) [periplasm] → 2-Acyl-sn-glycero-3-phosphoglycerol (n-C16:1) [cytosol]
   MetaNetX MNXR94768

9. 2-Acyl-sn-glycero-3-phosphoglycerol (n-C18:0) transporter via facilitated diffusion (periplasm)
   2-Acyl-sn-glycero-3-phosphoglycerol (n-C18:0) [periplasm] → 2-Acyl-sn-glycero-3-phosphoglycerol (n-C18:0) [cytosol]
   MetaNetX MNXR94769

10. 2-Acyl-sn-glycero-3-phosphoglycerol (n-C18:1) transporter via facilitated diffusion (periplasm)
   2-Acyl-sn-glycero-3-phosphoglycerol (n-C18:1) [periplasm] → 2-Acyl-sn-glycero-3-phosphoglycerol (n-C18:1) [cytosol]
   MetaNetX MNXR94770

11. 4-hydroxybenzoate transport out via antiporter
   4-Hydroxybenzoate [cytosol] + H+ [periplasm] → 4-Hydroxybenzoate [periplasm] + H+ [cytosol]

12. Acetate reversible transport via proton symport (periplasm)
   Acetate [periplasm] + H+ [periplasm] → Acetate [cytosol] + H+ [cytosol]
   Genes: tr_K2QAI2_K2QAI2_METFP
   MetaNetX MNXR95429

13. Adenine transport via proton symport (reversible) (periplasm)
   Adenine [periplasm] + H+ [periplasm] → Adenine [cytosol] + H+ [cytosol]
   Rhea 28719, 28720; MetaNetX MNXR95446

14. Arsenite transporter via sodium antiport (periplasm)
   Arsenite [cytosol] + Sodium [periplasm] → Arsenite [periplasm] + Sodium [cytosol]
   Genes: tr_K2RTT2_K2RTT2_METFP
   MetaNetX MNXR96071

15. L-cysteine uptake via ABC system (periplasm), EC 3.6.3.21
   ATP [cytosol] + L-Cysteine [periplasm] + H2O [cytosol] → ADP [cytosol] + L-Cysteine [cytosol] + H+ [cytosol] + Phosphate [cytosol]
   Genes: tr_K2QCH9_K2QCH9_METFP
   Rhea 29783, 29784; MetaNetX MNXR97025

16. Fatty-acid--CoA ligase (isovalerate transport via vectoral Co-A coupling)
   3-Methylbutanoic acid [periplasm] + ATP [cytosol] + CoA [cytosol] + H+ [periplasm] → AMP [cytosol] + H+ [cytosol] + Isovaleryl-CoA [cytosol] + Diphosphate [cytosol]
   MetaNetX MNXR99202

17. Iron (II) transport via ABC system (GTP) (periplasm)
   Fe2+ [periplasm] + GTP [cytosol] + H2O [cytosol] → Fe2+ [cytosol] + GDP [cytosol] + H+ [cytosol] + Phosphate [cytosol]
   Genes: tr_K2QAC0_K2QAC0_METFP
   MetaNetX MNXR99502

18. Iron (III) transport via ABC system (GTP) (periplasm)
   Iron (Fe3+) [periplasm] + GTP [cytosol] + H2O [cytosol] → Iron (Fe3+) [cytosol] + GDP [cytosol] + H+ [cytosol] + Phosphate [cytosol]
   Genes: tr_K2QAC0_K2QAC0_METFP
   MetaNetX MNXR99513

19. D-galactose transport in via proton symport (periplasm)
   D-Galactose [periplasm] + H+ [periplasm] → D-Galactose [cytosol] + H+ [cytosol]
   Genes: tr_K2RCF0_K2RCF0_METFP
   Rhea 29019, 29020; MetaNetX MNXR100026

20. D-glucose transport in via proton symport (periplasm)
   D-Glucose [periplasm] + H+ [periplasm] → D-Glucose [cytosol] + H+ [cytosol]
   Genes: tr_K2RCF0_K2RCF0_METFP
   MetaNetX MNXR100238

21. Hydrogen transport diffusion (periplasm)
   Hydrogen [periplasm] ⇌ Hydrogen [cytosol]
   Genes: tr_K2QWH1_K2QWH1_METFP
   MetaNetX MNXR100495

22. Mannose-6-phosphate transport via phosphate antiport (periplasm)
   D-Mannose 6-phosphate [periplasm] + 2 Phosphate [cytosol] → D-Mannose 6-phosphate [cytosol] + 2 Phosphate [periplasm]
   MetaNetX MNXR101384

23. L-methionine transport via ABC system (periplasm)
   ATP [cytosol] + H2O [cytosol] + L-Methionine [periplasm] → ADP [cytosol] + H+ [cytosol] + L-Methionine [cytosol] + Phosphate [cytosol]
   Genes: tr_K2QC42_K2QC42_METFP
   Rhea 29779, 29780; MetaNetX MNXR101489

24. Manganese transport in via permease (no H+)
   Manganese [cytosol] → Manganese [periplasm]
   Genes: tr_K2R1P1_K2R1P1_METFP

25. Nitrogen exchange, diffusion (periplasm)
   Nitrogen [periplasm] ⇌ Nitrogen [cytosol]
   MetaNetX MNXR101799

26. Ammonia transport out via proton antiport
   H+ [periplasm] + Ammonium [cytosol] → H+ [cytosol] + Ammonium [periplasm]
   Genes: tr_K2QEU2_K2QEU2_METFP

27. Phosphatidylethanolamine transport via ABC system (n-C12:0, periplasm)
   ATP [cytosol] + H2O [cytosol] + Phosphatidylethanolamine (didodecanoyl, n-C12:0) [cytosol] → ADP [cytosol] + H+ [cytosol] + Phosphatidylethanolamine (didodecanoyl, n-C12:0) [periplasm] + Phosphate [cytosol]
   Genes: tr_K2QE52_K2QE52_METFP
   MetaNetX MNXR102441

28. Phosphatidylethanolamine transport via ABC system (n-C14:1, periplasm)
   ATP [cytosol] + H2O [cytosol] + Phosphatidylethanolamine (ditetradec-7-enoyl, n-C14:1) [cytosol] → ADP [cytosol] + H+ [cytosol] + Phosphatidylethanolamine (ditetradec-7-enoyl, n-C14:1) [periplasm] + Phosphate [cytosol]
   Genes: tr_K2QE52_K2QE52_METFP
   MetaNetX MNXR102443

29. Phosphatidylethanolamine transport via ABC system (n-C16:1, periplasm)
   ATP [cytosol] + H2O [cytosol] + Phosphatidylethanolamine (dihexadec-9enoyl, n-C16:1) [cytosol] → ADP [cytosol] + H+ [cytosol] + Phosphatidylethanolamine (dihexadec-9enoyl, n-C16:1) [periplasm] + Phosphate [cytosol]
   Genes: tr_K2QE52_K2QE52_METFP
   MetaNetX MNXR102445

30. Phosphatidylethanolamine transport via ABC system (n-C18:1, periplasm)
   ATP [cytosol] + H2O [cytosol] + Phosphatidylethanolamine (dioctadec-11-enoyl, n-C18:1) [cytosol] → ADP [cytosol] + H+ [cytosol] + Phosphatidylethanolamine (dioctadec-11-enoyl, n-C18:1) [periplasm] + Phosphate [cytosol]
   Genes: tr_K2QE52_K2QE52_METFP
   MetaNetX MNXR102459

31. Phosphatidylglycerol transport via ABC system (n-C12:0, periplasm)
   ATP [cytosol] + H2O [cytosol] + Phosphatidylglycerol (didodecanoyl, n-C12:0) [cytosol] → ADP [cytosol] + H+ [cytosol] + Phosphatidylglycerol (didodecanoyl, n-C12:0) [periplasm] + Phosphate [cytosol]
   Genes: tr_K2QE52_K2QE52_METFP
   MetaNetX MNXR102516

32. Phosphatidylglycerol transport via ABC system (n-C14:0, periplasm)
   ATP [cytosol] + H2O [cytosol] + Phosphatidylglycerol (ditetradecanoyl, n-C14:0) [cytosol] → ADP [cytosol] + H+ [cytosol] + Phosphatidylglycerol (ditetradecanoyl, n-C14:0) [periplasm] + Phosphate [cytosol]
   Genes: tr_K2QE52_K2QE52_METFP
   MetaNetX MNXR102517

33. Phosphatidylglycerol transport via ABC system (n-C14:1, periplasm)
   ATP [cytosol] + H2O [cytosol] + Phosphatidylglycerol (ditetradec-7-enoyl, n-C14:1) [cytosol] → ADP [cytosol] + H+ [cytosol] + Phosphatidylglycerol (ditetradec-7-enoyl, n-C14:1) [periplasm] + Phosphate [cytosol]
   Genes: tr_K2QE52_K2QE52_METFP
   MetaNetX MNXR102518

34. Phosphatidylglycerol transport via ABC system (n-C16:1, periplasm)
   ATP [cytosol] + H2O [cytosol] + Phosphatidylglycerol (dihexadec-9-enoyl, n-C16:1) [cytosol] → ADP [cytosol] + H+ [cytosol] + Phosphatidylglycerol (dihexadec-9-enoyl, n-C16:1) [periplasm] + Phosphate [cytosol]
   Genes: tr_K2QE52_K2QE52_METFP
   MetaNetX MNXR102520

35. Phosphatidylglycerol transport via ABC system (n-C18:0, periplasm)
   ATP [cytosol] + H2O [cytosol] + Phosphatidylglycerol (dioctadecanoyl, n-C18:0) [cytosol] → ADP [cytosol] + H+ [cytosol] + Phosphatidylglycerol (dioctadecanoyl, n-C18:0) [periplasm] + Phosphate [cytosol]
   Genes: tr_K2QE52_K2QE52_METFP
   MetaNetX MNXR102521

36. Phosphatidylglycerol transport via ABC system (n-C18:1, periplasm)
   ATP [cytosol] + H2O [cytosol] + Phosphatidylglycerol (dioctadec-11-enoyl, n-C18:1) [cytosol] → ADP [cytosol] + H+ [cytosol] + Phosphatidylglycerol (dioctadec-11-enoyl, n-C18:1) [periplasm] + Phosphate [cytosol]
   Genes: tr_K2QE52_K2QE52_METFP
   MetaNetX MNXR102524

37. Pyrrolo quinoline quinone transport inner membrane
   Reduced pyrroloquinoline-quinone [cytosol] ⇌ Reduced pyrroloquinoline-quinone [periplasm]

38. Pyrrolo quinoline quinone transport inner membrane
   Pyrroloquinoline-quinone [cytosol] ⇌ Pyrroloquinoline-quinone [periplasm]

39. R 3 Hydroxy acid transport diffusion C100   periplasm
   3 hydroxydecanoic acid [periplasm] ⇌ 3 hydroxydecanoic acid [cytosol]

40. R 3 Hydroxy acid transport diffusion C160   periplasm
   3 Hydroxyhexadecanoic acid [periplasm] ⇌ 3 Hydroxyhexadecanoic acid [cytosol]

41. R 3 Hydroxy acid transport diffusion C80   periplasm
   3 hydroxyoctanoic acid [periplasm] ⇌ 3 hydroxyoctanoic acid [cytosol]

42. Succinate transport via diffusion in (periplasm)
   Succinate [periplasm] ⇌ Succinate [cytosol]

43. Succinate transport via proton symport (2 H) (periplasm)
   2 H+ [periplasm] + Succinate [periplasm] → 2 H+ [cytosol] + Succinate [cytosol]
   Genes: tr_K2QAI2_K2QAI2_METFP
   Rhea 29303, 29304; MetaNetX MNXR104620

44. Autoinducer-2 ABC transporter
   ATP [cytosol] + H2O [cytosol] + (2R,4S)-2-methyl-2,3,3,4-tetrahydroxytetrahydrofuran [periplasm] → ADP [cytosol] + H+ [cytosol] + (2R,4S)-2-methyl-2,3,3,4-tetrahydroxytetrahydrofuran [cytosol] + Phosphate [cytosol]

45. Quorum signal AI-2 exporter
   (2R,4S)-2-methyl-2,3,3,4-tetrahydroxytetrahydrofuran [cytosol] → (2R,4S)-2-methyl-2,3,3,4-tetrahydroxytetrahydrofuran [periplasm]
   Genes: tr_K2RPS7_K2RPS7_METFP

46. Arsenate reversible transport via symport (periplasm)
   Arsenate [periplasm] + H+ [periplasm] → Arsenate [cytosol] + H+ [cytosol]
   MetaNetX MNXR96074

47. Arsenate transporter via sodium antiport (periplasm)
   Arsenate [cytosol] + Sodium [periplasm] → Arsenate [periplasm] + Sodium [cytosol]
   Genes: tr_K2RTT2_K2RTT2_METFP
   MetaNetX MNXR96075

48. Ammonium transport out via K+ antiport (periplasm)
   Potassium [cytosol] + Ammonium [periplasm] → Potassium [periplasm] + Ammonium [cytosol]
   Genes: tr_K2RRT2_K2RRT2_METFP
   MetaNetX MNXR101952

49. Nickel transport out via antiport (periplasm)
   H+ [periplasm] + Potassium [periplasm] + Nickel [cytosol] → H+ [cytosol] + Potassium [cytosol] + Nickel [periplasm]
   MetaNetX MNXR101957

Genes: tr_K2QAI2_K2QAI2_METFP, tr_K2RPS7_K2RPS7_METFP, tr_K2RTT2_K2RTT2_METFP, tr_K2QCH9_K2QCH9_METFP, tr_K2QAC0_K2QAC0_METFP, tr_K2RCF0_K2RCF0_METFP, tr_K2QWH1_K2QWH1_METFP, tr_K2QC42_K2QC42_METFP, tr_K2R1P1_K2R1P1_METFP, tr_K2QEU2_K2QEU2_METFP, tr_K2RRT2_K2RRT2_METFP, tr_K2QE52_K2QE52_METFP

Subsystem: Transport, Inner Membrane